beta-Alanine metabolism in Staphylococcus pseudintermedius
Subsystem of 283734.2283 (emmamglass/PATHGENN), a genome-scale metabolic model of Staphylococcus pseudintermedius. It holds 6 reactions and 8 genes.
The model file names no subsystems; reactions are grouped by the subsystem or pathway that their identifiers have in BiGG, VMH, KEGG or MetaCyc, so a group may be only a fragment of its pathway.
Gene identifiers with a prefix, such as ssd:SPSINT_2083, appear to be sequence matches in KEGG and can belong to other species.

- 3-Aminopropanal + H2O + NAD <=> NADH + 2 H+ + beta-Alanine in the cytosol. 3-aminopropanal:NAD+ oxidoreductase (EC 1.2.1.-, 1.2.1.19, 1.2.1.3), encoded by ssd:SPSINT_2083 or ssd:SPSINT_1673 or ssd:SPSINT_1785 or sld:T261_0279.
- beta-Alanine + ATP + Pantoate => PAN + PPi + AMP + 2 H+ in the cytosol. Pantoate:Beta-Alanine Ligase (Amp-Forming) (EC 6.3.2.1), encoded by ssd:SPSINT_0097.
- L-Aspartate + H+ => beta-Alanine + CO2 in the cytosol. L-Aspartate 1-Carboxy-Lyase (Beta-Alanine-Forming) (EC 4.1.1.11, 4.1.1.15), encoded by sdt:SPSE_2372.
- 3-Hydroxypropanoyl-CoA <=> H2O + Acrylyl-CoA in the cytosol. 3-Hydroxypropionyl-CoA hydro-lyase (EC 4.2.1.116, 4.2.1.17), encoded by dex:HWD60_13890.
- NAD + CoA + 3-Oxopropanoate <=> NADH + CO2 + Acetyl-CoA in the cytosol. 3-Oxopropanoate:NAD+ oxidoreductase (decarboxylating, (EC 1.2.1.18, 1.2.1.27), encoded by sdp:NCTC12225_00250.
- NADP + CoA + 3-Oxopropanoate <=> NADPH + CO2 + Acetyl-CoA in the cytosol. 3-Oxopropanoate:NADP+ oxidoreductase (decarboxylating, (EC 1.2.1.18), encoded by sdp:NCTC12225_00250.